Xylene degradation - Burkholderia mallei FMH 23344
KEGG pathway bmaf00622
Organism: Burkholderia mallei FMH 23344 (Prokaryotes > Bacteria > Betaproteobacteria > Burkholderia)
Projected from a reference pathway through KEGG orthologs, so not all of it need apply to this organism.
Class: Metabolism > Xenobiotics biodegradation and metabolism

Benzoate degradation, benzoate => catechol / methylbenzoate => methylcatechol (module M00551, complete in this genome)
1. Benzoate => (1R,6S)-1,6-Dihydroxycyclohexa-2,4-diene-1-carboxylate. Benzoate + NADH + H+ + Oxygen <=> (1R,6S)-1,6-Dihydroxycyclohexa-2,4-diene-1-carboxylate + NAD+ (R05621, EC 1.14.12.10). Catalysed by benzoate/toluate 1,2-dioxygenase subunit alpha: benA (DM51_3938); benzoate/toluate 1,2-dioxygenase subunit beta: benB (DM51_3937); benzoate/toluate 1,2-dioxygenase reductase component: benC (DM51_3936).
2. (1R,6S)-1,6-Dihydroxycyclohexa-2,4-diene-1-carboxylate => Catechol. (1R,6S)-1,6-Dihydroxycyclohexa-2,4-diene-1-carboxylate + NAD+ <=> Catechol + NADH + CO2 + H+ (R00813, EC 1.3.1.25). Catalysed by dihydroxycyclohexadiene carboxylate dehydrogenase: DM51_3935.
3. New starting compound: Toluate => cis-1,2-Dihydroxy-4-methylcyclohexa-3,5-diene-1-carboxylate. Toluate + Oxygen + NADH + H+ <=> cis-1,2-Dihydroxy-4-methylcyclohexa-3,5-diene-1-carboxylate + NAD+ (R05290, EC 1.14.12.-). Catalysed by benzoate/toluate 1,2-dioxygenase subunit alpha: benA; benzoate/toluate 1,2-dioxygenase subunit beta: benB; benzoate/toluate 1,2-dioxygenase reductase component: benC.
4. cis-1,2-Dihydroxy-4-methylcyclohexa-3,5-diene-1-carboxylate => 4-Methylcatechol. cis-1,2-Dihydroxy-4-methylcyclohexa-3,5-diene-1-carboxylate + NAD+ <=> 4-Methylcatechol + CO2 + NADH + H+ (R05292, EC 1.3.1.67). Catalysed by dihydroxycyclohexadiene carboxylate dehydrogenase: DM51_3935.
5. New starting compound: o-Toluate => 1,2-Dihydroxy-6-methylcyclohexa-3,5-dienecarboxylate. o-Toluate + Oxygen + NADH + H+ <=> 1,2-Dihydroxy-6-methylcyclohexa-3,5-dienecarboxylate + NAD+ (R05428, EC 1.14.12.-). Catalysed by benzoate/toluate 1,2-dioxygenase subunit alpha: benA; benzoate/toluate 1,2-dioxygenase subunit beta: benB; benzoate/toluate 1,2-dioxygenase reductase component: benC.
6. 1,2-Dihydroxy-6-methylcyclohexa-3,5-dienecarboxylate => 2,3-Dihydroxytoluene. 1,2-Dihydroxy-6-methylcyclohexa-3,5-dienecarboxylate + NAD+ <=> 2,3-Dihydroxytoluene + NADH + CO2 + H+ (R05314, EC 1.3.1.68). Catalysed by dihydroxycyclohexadiene carboxylate dehydrogenase: DM51_3935.
7. New starting compound: m-Methylbenzoate => 1,6-Dihydroxy-5-methylcyclohexa-2,4-dienecarboxylate. m-Methylbenzoate + NADH + Oxygen + H+ <=> 1,6-Dihydroxy-5-methylcyclohexa-2,4-dienecarboxylate + NAD+ (R05665, EC 1.14.12.-). Catalysed by benzoate/toluate 1,2-dioxygenase subunit alpha: benA; benzoate/toluate 1,2-dioxygenase subunit beta: benB; benzoate/toluate 1,2-dioxygenase reductase component: benC.
8. 1,6-Dihydroxy-5-methylcyclohexa-2,4-dienecarboxylate => 2,3-Dihydroxytoluene. 1,6-Dihydroxy-5-methylcyclohexa-2,4-dienecarboxylate + NAD+ <=> 2,3-Dihydroxytoluene + CO2 + NADH + H+ (R05309, EC 1.3.1.-). Catalysed by dihydroxycyclohexadiene carboxylate dehydrogenase: DM51_3935.

Further reactions
* p-Tolualdehyde => Toluate. p-Tolualdehyde + NADP+ + H2O <=> Toluate + NADPH + H+ (R05289, EC 1.2.1.28). Catalysed by benzaldehyde dehydrogenase (NAD): DM51_142.
* 2-Methylbenzaldehyde => o-Toluate. 2-Methylbenzaldehyde + NADP+ + H2O <=> o-Toluate + NADPH + H+ (R05663, EC 1.2.1.28). Catalysed by benzaldehyde dehydrogenase (NAD): DM51_142.
* 3-Methylbenzaldehyde => m-Methylbenzoate. 3-Methylbenzaldehyde + NADP+ + H2O <=> m-Methylbenzoate + NADPH + H+ (R05664, EC 1.2.1.28). Catalysed by benzaldehyde dehydrogenase (NAD): DM51_142.
* 2-Hydroxy-5-methyl-cis,cis-muconate <=> 2-Oxo-5-methyl-cis-muconate (R05389, EC 5.3.2.6). Catalysed by 4-oxalocrotonate tautomerase: DM51_4029.
* Toluate => cis-1,2-Dihydroxy-4-methylcyclohexa-3,5-diene-1-carboxylate. Toluate + Oxygen + NADPH + H+ <=> cis-1,2-Dihydroxy-4-methylcyclohexa-3,5-diene-1-carboxylate + NADP+ (R05291, EC 1.14.12.-). Catalysed by benzoate/toluate 1,2-dioxygenase subunit alpha: benA; benzoate/toluate 1,2-dioxygenase subunit beta: benB; benzoate/toluate 1,2-dioxygenase reductase component: benC.
* cis-1,2-Dihydroxy-4-methylcyclohexa-3,5-diene-1-carboxylate => 4-Methylcatechol. cis-1,2-Dihydroxy-4-methylcyclohexa-3,5-diene-1-carboxylate + NADP+ <=> 4-Methylcatechol + CO2 + NADPH + H+ (R05293, EC 1.3.1.67). Catalysed by dihydroxycyclohexadiene carboxylate dehydrogenase: DM51_3935.

Modules complete in this genome
* Benzoate degradation, benzoate => catechol / methylbenzoate => methylcatechol (M00551)
